A KEGG organism pathway
Organism: Tardiphaga sp. vice278 (Prokaryotes > Bacteria > Alphaproteobacteria > Tardiphaga)
Genes are placed on KEGG's reference pathway by orthology. The organism may not use every step.
Only part of this genome's gene assignments is listed here.

Reactions:
D-Glyceraldehyde 3-phosphate <=> 3-Phospho-D-glyceroyl phosphate. D-Glyceraldehyde 3-phosphate + Orthophosphate + NAD+ <=> 3-Phospho-D-glyceroyl phosphate + NADH + H+ (R01061, EC 1.2.1.12). Catalysed by glyceraldehyde 3-phosphate dehydrogenase (phosphorylating): gap (FNL53_22655).
Phosphoenolpyruvate => Pyruvate. ATP + Pyruvate <=> ADP + Phosphoenolpyruvate (R00200, EC 2.7.1.40). Catalysed by pyruvate kinase: pyk (FNL53_08860).
Pyruvate <=> Phosphoenolpyruvate. ATP + Pyruvate + Orthophosphate <=> AMP + Phosphoenolpyruvate + Diphosphate (R00206, EC 2.7.9.1). Catalysed by pyruvate, orthophosphate dikinase: FNL53_24140.

Name of this pathway: Glycolysis / Gluconeogenesis - Tardiphaga sp. vice278
KEGG pathway tarc00010
Class: Metabolism > Carbohydrate metabolism

Glycolysis is the process of converting glucose into pyruvate and generating small amounts of ATP (energy) and NADH (reducing power). It is a central pathway that produces important precursor metabolites: six-carbon compounds of glucose-6P and fructose-6P and three-carbon compounds of glycerone-P, glyceraldehyde-3P, glycerate-3P, phosphoenolpyruvate, and pyruvate. Acetyl-CoA, another important precursor metabolite, is produced by oxidative decarboxylation of pyruvate. When the enzyme genes of this pathway are examined in completely sequenced genomes, the reaction steps of three-carbon compounds from glycerone-P to pyruvate form a conserved core module, which is found in almost all organisms and which sometimes contains operon structures in bacterial genomes. Gluconeogenesis is a synthesis pathway of glucose from noncarbohydrate precursors. It is essentially a reversal of glycolysis with minor variations of alternative paths.
